Aromatic Compounds Degradation, Toluene Pathway in an organism or community that the file does not name
Subsystem of BbovisT2Bo (maureencarey/paradigm), a genome-scale metabolic model of an organism or community that the file does not name. It holds 3 reactions and 1 gene.
The model file names no subsystems; reactions are grouped by the subsystem or pathway that their identifiers have in BiGG, VMH, KEGG or MetaCyc, so a group may be only a fragment of its pathway.

1. 2 hydroxymuconic semi aldehyde, EC 3.7.1.9
   2-Hydroxymuconate semialdehyde + H2O => Formate + 2 H+ + 2-Oxopent-4-enoate  (cytosol)
   Genes: BBOV_II006840-t26_1-p1

2. 2 hydroxymuconic semi aldehyde  p xylene, EC 3.7.1.9
   H2O + 2-Hydroxy-5-methyl-cis,cis-muconic semialdehyde => 2-Hydroxy-cis-hex-2,4-dienoate + Formate + H+  (cytosol)
   Genes: BBOV_II006840-t26_1-p1

3. 2 hydroxymuconic semi aldehyde  m xylene, EC 3.7.1.-
   2-Hydroxy-6-keto-2,4-heptadienoate + H2O => Acetate + H+ + 2-Oxopent-4-enoate  (cytosol)
   Genes: BBOV_II006840-t26_1-p1